Metabolic pathways - Halomonas binhaiensis (part 9 of 9)
KEGG pathway hbh01100
Organism: Halomonas binhaiensis (Prokaryotes > Bacteria > other Gammaproteobacteria > Halomonas)
Projected from a reference pathway through KEGG orthologs, so not all of it need apply to this organism.

Further reactions
  Cob(I)alamin <=> Cobamide coenzyme. ATP + Cob(I)alamin <=> Triphosphate + Cobamide coenzyme (R01492, EC 2.5.1.17). Catalysed by cob(I)alamin adenosyltransferase: cobO.
  Deoxycytidine <=> dCMP. dCMP + H2O <=> Deoxycytidine + Orthophosphate (R01664, EC 3.1.3.5). Catalysed by 5'/3'-nucleotidase: surE.
  Pyridoxal <=> Pyridoxamine. Pyridoxamine + H2O + Oxygen <=> Pyridoxal + Ammonia + Hydrogen peroxide (R01710, EC 1.4.3.5). Catalysed by pyridoxamine 5'-phosphate oxidase: pdxH.
  Pyridoxal <=> Pyridoxine. Pyridoxine + Oxygen <=> Pyridoxal + Hydrogen peroxide (R01711, EC 1.4.3.5). Catalysed by pyridoxamine 5'-phosphate oxidase: pdxH.
  (R)-S-Lactoylglutathione <=> (R)-Lactate. (R)-S-Lactoylglutathione + H2O <=> Glutathione + (R)-Lactate (R01736, EC 3.1.2.6). Catalysed by hydroxyacylglutathione hydrolase: gloB (E4T21_08975).
  2-Keto-D-gluconic acid <=> D-Gluconic acid. D-Gluconic acid + FAD <=> 2-Keto-D-gluconic acid + FADH2 (R01741, EC 1.1.99.3). Catalysed by gluconate 2-dehydrogenase alpha chain: E4T21_02490; gluconate 2-dehydrogenase gamma chain: E4T21_02495.
  O-Acetyl-L-homoserine <=> L-Homoserine. Acetyl-CoA + L-Homoserine <=> CoA + O-Acetyl-L-homoserine (R01776, EC 2.3.1.31). Catalysed by homoserine O-acetyltransferase/O-succinyltransferase: E4T21_19780.
  Imidazole-4-acetaldehyde <=> Imidazole-4-acetate. Imidazole-4-acetaldehyde + NAD+ + H2O <=> Imidazole-4-acetate + NADH + H+ (R04065, EC 1.2.1.3). Catalysed by aldehyde dehydrogenase (NAD+): E4T21_05150, E4T21_17460.
  (S)-Lactaldehyde <=> (S)-Lactate. (S)-Lactaldehyde + NAD+ + H2O <=> (S)-Lactate + NADH + H+ (R01446, EC 1.2.1.22). Catalysed by lactaldehyde dehydrogenase / glycolaldehyde dehydrogenase: E4T21_09570, aldA.
  Nicotinamide-beta-riboside <=> Nicotinamide. Nicotinamide-beta-riboside + Orthophosphate <=> Nicotinamide + alpha-D-Ribose 1-phosphate (R02294, EC 2.4.2.1). Catalysed by purine-nucleoside phosphorylase: deoD.
  Nicotinamide-beta-riboside <=> Nicotinamide D-ribonucleotide. Nicotinamide D-ribonucleotide + H2O <=> Nicotinamide-beta-riboside + Orthophosphate (R02323, EC 3.1.3.5). Catalysed by 5'/3'-nucleotidase: surE.
  Nicotinamide D-ribonucleotide <=> NAD+. NAD+ + H2O <=> AMP + Nicotinamide D-ribonucleotide (R00103, EC 3.6.1.22, 3.6.1.9). Catalysed by NAD+ diphosphatase: nudC; nucleoside triphosphate diphosphatase: mazG.
  Nicotinamide D-ribonucleotide <=> NAD+. ATP + Nicotinamide D-ribonucleotide <=> Diphosphate + NAD+ (R00137, EC 2.7.7.1, 2.7.7.18). Catalysed by nicotinate-nucleotide adenylyltransferase: nadD; bifunctional NMN adenylyltransferase/nudix hydrolase: E4T21_10120.
  Nicotinamide D-ribonucleotide <=> Nicotinamide. Nicotinamide D-ribonucleotide + Diphosphate <=> Nicotinamide + 5-Phospho-alpha-D-ribose 1-diphosphate (R01271, EC 2.4.2.12). Catalysed by nicotinamide phosphoribosyltransferase: E4T21_18900.
  Nicotinamide D-ribonucleotide <=> Nicotinate D-ribonucleotide. Nicotinamide D-ribonucleotide + H2O <=> Nicotinate D-ribonucleotide + Ammonia (R02322, EC 3.5.1.42). Catalysed by nicotinamide-nucleotide amidase: E4T21_17170.
  L-Rhamnofuranose <=> L-Rhamnono-1,4-lactone. L-Rhamnofuranose + NAD+ <=> L-Rhamnono-1,4-lactone + NADH + H+ (R03942, EC 1.1.1.173). Catalysed by L-rhamnose 1-dehydrogenase: E4T21_09965.
  L-Rhamnonate <=> 2-Dehydro-3-deoxy-L-rhamnonate. L-Rhamnonate <=> 2-Dehydro-3-deoxy-L-rhamnonate + H2O (R03774, EC 4.2.1.90). Catalysed by L-rhamnonate dehydratase: rhmD (E4T21_09980).
  2,4-Diketo-3-deoxy-L-fuconate <=> (S)-Lactate. 2,4-Diketo-3-deoxy-L-fuconate + H2O <=> (S)-Lactate + Pyruvate (R10691, EC 3.7.1.26). Catalysed by 2,4-didehydro-3-deoxy-L-rhamnonate hydrolase: E4T21_11190.
  Deoxycytidine <=> Deoxyuridine. Deoxycytidine + H2O <=> Deoxyuridine + Ammonia (R02485, EC 3.5.4.5). Catalysed by cytidine deaminase: E4T21_13660.
  Deoxyuridine <=> dUMP. dUMP + H2O <=> Deoxyuridine + Orthophosphate (R02102, EC 3.1.3.5). Catalysed by 5'/3'-nucleotidase: surE.
  Deoxyuridine <=> Uracil. Deoxyuridine + Orthophosphate <=> Uracil + 2-Deoxy-D-ribose 1-phosphate (R02484, EC 2.4.2.4, 2.4.2.1). Catalysed by thymidine phosphorylase: deoA; purine-nucleoside phosphorylase: deoD.
  (R)-Lactaldehyde <=> Methylglyoxal. (R)-Lactaldehyde + NAD+ <=> Methylglyoxal + NADH + H+ (R02527, EC 1.1.1.79). Catalysed by glyoxylate/hydroxypyruvate reductase: E4T21_15350.
  (R)-S-Lactoylglutathione <=> Methylglyoxal. (R)-S-Lactoylglutathione <=> Glutathione + Methylglyoxal (R02530, EC 4.4.1.5). Catalysed by lactoylglutathione lyase: gloA (E4T21_13180), gloA (E4T21_18105).
  2-Keto-D-gluconic acid <=> 6-Phospho-2-dehydro-D-gluconate. ATP + 2-Keto-D-gluconic acid <=> ADP + 6-Phospho-2-dehydro-D-gluconate (R02658, EC 2.7.1.13). Catalysed by dehydrogluconokinase: E4T21_18880.
  6-Phospho-2-dehydro-D-gluconate <=> 6-Phospho-D-gluconate. 6-Phospho-D-gluconate + NAD+ <=> 6-Phospho-2-dehydro-D-gluconate + NADH + H+ (R02032, EC 1.1.1.43). Catalysed by phosphogluconate 2-dehydrogenase: E4T21_06585, E4T21_18885.
  6-Phospho-2-dehydro-D-gluconate <=> 6-Phospho-D-gluconate. 6-Phospho-D-gluconate + NADP+ <=> 6-Phospho-2-dehydro-D-gluconate + NADPH + H+ (R02034, EC 1.1.1.43). Catalysed by phosphogluconate 2-dehydrogenase: E4T21_06585, E4T21_18885.
  beta-D-Fructose 6-phosphate <=> alpha-D-Glucose 6-phosphate. alpha-D-Glucose 6-phosphate <=> beta-D-Fructose 6-phosphate (R02740, EC 5.3.1.9). Catalysed by glucose-6-phosphate isomerase: pgi.
  2-Deoxy-D-ribose 1-phosphate <=> 2-Deoxy-D-ribose 5-phosphate (R02749, EC 5.4.2.7). Catalysed by phosphopentomutase: E4T21_13650.
  2-Deoxy-D-ribose 5-phosphate <=> D-Glyceraldehyde 3-phosphate. 2-Deoxy-D-ribose 5-phosphate <=> D-Glyceraldehyde 3-phosphate + Acetaldehyde (R01066, EC 4.1.2.4). Catalysed by deoxyribose-phosphate aldolase: deoC (E4T21_13640).
  2-Deoxy-D-ribose 5-phosphate <=> Deoxyribose. 2-Deoxy-D-ribose 5-phosphate + ADP <=> Deoxyribose + ATP (R02750, EC 2.7.1.15). Catalysed by ribokinase: E4T21_10100.
  3-Oxoacyl-[acyl-carrier protein] <=> (3R)-3-Hydroxyacyl-[acyl-carrier protein]. (3R)-3-Hydroxyacyl-[acyl-carrier protein] + NADP+ <=> 3-Oxoacyl-[acyl-carrier protein] + NADPH + H+ (R02767, EC 1.1.1.100). Catalysed by 3-oxoacyl-[acyl-carrier protein] reductase: fabG, E4T21_06790, E4T21_09590, E4T21_12045, E4T21_12295.
  (3R)-3-Hydroxyacyl-[acyl-carrier protein] <=> trans-2,3-Dehydroacyl-[acyl-carrier protein]. (3R)-3-Hydroxyacyl-[acyl-carrier protein] <=> trans-2,3-Dehydroacyl-[acyl-carrier protein] + H2O (R10208, EC 4.2.1.59). Catalysed by 3-hydroxyacyl-[acyl-carrier protein] dehydratase / trans-2-decenoyl-[acyl-carrier protein] isomerase: fabA; 3-hydroxyacyl-[acyl-carrier-protein] dehydratase: fabZ.
  UDP-N-acetylmuramoyl-L-alanine <=> UDP-N-acetylmuramoyl-L-alanyl-D-glutamate. ATP + UDP-N-acetylmuramoyl-L-alanine + D-Glutamate <=> ADP + Orthophosphate + UDP-N-acetylmuramoyl-L-alanyl-D-glutamate (R02783, EC 6.3.2.9). Catalysed by UDP-N-acetylmuramoylalanine--D-glutamate ligase: E4T21_07190.
  UDP-N-acetylmuramoyl-L-alanyl-gamma-D-glutamyl-L-lysine <=> UDPMurNAc(oyl-L-Ala-D-gamma-Glu-L-Lys-D-Ala-D-Ala). ATP + UDP-N-acetylmuramoyl-L-alanyl-gamma-D-glutamyl-L-lysine + D-Alanyl-D-alanine <=> ADP + Orthophosphate + UDPMurNAc(oyl-L-Ala-D-gamma-Glu-L-Lys-D-Ala-D-Ala) (R04573, EC 6.3.2.10). Catalysed by UDP-N-acetylmuramoyl-tripeptide--D-alanyl-D-alanine ligase: E4T21_07180.
  UDPMurNAc(oyl-L-Ala-D-gamma-Glu-L-Lys-D-Ala-D-Ala) <=> MurAc(oyl-L-Ala-D-gamma-Glu-L-Lys-D-Ala-D-Ala)-diphospho-undecaprenol. UDPMurNAc(oyl-L-Ala-D-gamma-Glu-L-Lys-D-Ala-D-Ala) + di-trans,poly-cis-Undecaprenyl phosphate <=> UMP + MurAc(oyl-L-Ala-D-gamma-Glu-L-Lys-D-Ala-D-Ala)-diphospho-undecaprenol (R05629, EC 2.7.8.13). Catalysed by phospho-N-acetylmuramoyl-pentapeptide-transferase: E4T21_07185.
  MurAc(oyl-L-Ala-D-gamma-Glu-L-Lys-D-Ala-D-Ala)-diphospho-undecaprenol <=> Undecaprenyl-diphospho-N-acetylmuramoyl-(N-acetylglucosamine)-L-alanyl-gamma-D-glutamyl-L-lysyl-D-alanyl-D-alanine. MurAc(oyl-L-Ala-D-gamma-Glu-L-Lys-D-Ala-D-Ala)-diphospho-undecaprenol + UDP-N-acetyl-alpha-D-glucosamine <=> Undecaprenyl-diphospho-N-acetylmuramoyl-(N-acetylglucosamine)-L-alanyl-gamma-D-glutamyl-L-lysyl-D-alanyl-D-alanine + UDP (R05662, EC 2.4.1.227). Catalysed by UDP-N-acetylglucosamine--N-acetylmuramyl-(pentapeptide) pyrophosphoryl-undecaprenol N-acetylglucosamine transferase: murG.
  XTP <=> Xanthosine 5'-phosphate. XTP + H2O <=> Xanthosine 5'-phosphate + Diphosphate (R02720, EC 3.6.1.66). Catalysed by XTP/dITP diphosphohydrolase: rdgB.
  D-Sorbitol <=> L-Sorbose. D-Sorbitol + FAD <=> FADH2 + L-Sorbose (R02925, EC 1.1.99.21). Catalysed by D-sorbitol/glycerol dehydrogenase (acceptor) large subunit: E4T21_18355.
  Pantetheine <=> Pantetheine 4'-phosphate. ATP + Pantetheine <=> ADP + Pantetheine 4'-phosphate (R02971, EC 2.7.1.33). Catalysed by type III pantothenate kinase: E4T21_01770.
  UDP-N-acetylmuramoyl-L-alanine <=> UDP-N-acetylmuramate. ATP + UDP-N-acetylmuramate + L-Alanine <=> ADP + Orthophosphate + UDP-N-acetylmuramoyl-L-alanine (R03193, EC 6.3.2.8). Catalysed by UDP-N-acetylmuramate--alanine ligase: murC (E4T21_07205).
  4-Trimethylammoniobutanal <=> 4-Trimethylammoniobutanoate. 4-Trimethylammoniobutanal + NAD+ + H2O <=> 4-Trimethylammoniobutanoate + NADH + H+ (R03283, EC 1.2.1.3). Catalysed by aldehyde dehydrogenase (NAD+): E4T21_05150, E4T21_17460.
  4-Trimethylammoniobutanoate <=> Carnitine. 4-Trimethylammoniobutanoate + 2-Oxoglutarate + Oxygen <=> Carnitine + Succinate + CO2 (R02397, EC 1.14.11.1). Catalysed by gamma-butyrobetaine dioxygenase: E4T21_14335, E4T21_14350.
  3-Carboxy-cis,cis-muconate <=> 3,4-Dihydroxybenzoate. 3,4-Dihydroxybenzoate + Oxygen <=> 3-Carboxy-cis,cis-muconate (R01631, EC 1.13.11.3). Catalysed by protocatechuate 3,4-dioxygenase, alpha subunit: pcaG (E4T21_16290); protocatechuate 3,4-dioxygenase, beta subunit: pcaH (E4T21_16295).
  3-(2,3-Dihydroxyphenyl)propanoate <=> 2-Hydroxy-6-oxonona-2,4-diene-1,9-dioate. 3-(2,3-Dihydroxyphenyl)propanoate + Oxygen <=> 2-Hydroxy-6-oxonona-2,4-diene-1,9-dioate (R04376, EC 1.13.11.16). Catalysed by 2,3-dihydroxyphenylpropionate 1,2-dioxygenase: E4T21_00765.
  2-Carboxy-2,5-dihydro-5-oxofuran-2-acetate <=> 2-Oxo-2,3-dihydrofuran-5-acetate. 2-Carboxy-2,5-dihydro-5-oxofuran-2-acetate <=> 2-Oxo-2,3-dihydrofuran-5-acetate + CO2 (R03470, EC 4.1.1.44). Catalysed by 4-carboxymuconolactone decarboxylase: E4T21_12610.
  3'-AMP <=> Adenosine. 3'-AMP + H2O <=> Adenosine + Orthophosphate (R01562, EC 3.1.3.6). Catalysed by 5'/3'-nucleotidase: surE.
  3'-UMP <=> Uridine. 3'-UMP + H2O <=> Uridine + Orthophosphate (R01877, EC 3.1.3.6). Catalysed by 5'/3'-nucleotidase: surE.
  Carbamate <=> Carbamoyl phosphate. ATP + Carbamate <=> ADP + Carbamoyl phosphate (R01395, EC 6.3.5.5). Catalysed by carbamoyl-phosphate synthase large subunit: carB; carbamoyl-phosphate synthase small subunit: carA.
  D-Allose 6-phosphate <=> D-Allulose 6-phosphate (R09030, EC 5.3.1.6). Catalysed by ribose 5-phosphate isomerase B: rpiB.
  L-Selenocysteine <=> L-Alanine + Hydrogen selenide. L-Selenocysteine + Reduced acceptor <=> Hydrogen selenide + L-Alanine + Acceptor (R03599, EC 4.4.1.16). Catalysed by cysteine desulfurase / selenocysteine lyase: E4T21_13080.
  Hydrogen selenide <=> Selenophosphoric acid. ATP + Hydrogen selenide + H2O <=> AMP + Selenophosphoric acid + Orthophosphate (R03595, EC 2.7.9.3). Catalysed by selenide, water dikinase: selD (E4T21_00315).
  Glutaminyl-tRNA <=> L-Glutamine. ATP + L-Glutamine + tRNA(Gln) <=> AMP + Diphosphate + Glutaminyl-tRNA (R03652, EC 6.1.1.18). Catalysed by glutaminyl-tRNA synthetase: E4T21_08860.
  2-Dehydro-3-deoxy-L-fuconate <=> L-Fuconate. L-Fuconate <=> 2-Dehydro-3-deoxy-L-fuconate + H2O (R03688, EC 4.2.1.68). Catalysed by L-fuconate dehydratase: E4T21_11155.
  Phylloquinone <=> Phylloquinol. Phylloquinone + NADH + H+ <=> Phylloquinol + NAD+ (R03816, EC 1.6.5.2). Catalysed by NAD(P)H dehydrogenase (quinone): wrbA.
  Glutaminyl-tRNA <=> L-Glutamyl-tRNA(Gln). Glutaminyl-tRNA + L-Glutamate + Orthophosphate + ADP <=> L-Glutamyl-tRNA(Gln) + L-Glutamine + ATP + H2O (R03905, EC 6.3.5.7). Catalysed by aspartyl-tRNA(Asn)/glutamyl-tRNA(Gln) amidotransferase subunit A: E4T21_01285, E4T21_06765, gatA (E4T21_12195), E4T21_14445, E4T21_18925; aspartyl-tRNA(Asn)/glutamyl-tRNA(Gln) amidotransferase subunit B: gatB (E4T21_12200); aspartyl-tRNA(Asn)/glutamyl-tRNA(Gln) amidotransferase subunit C: gatC (E4T21_12190).
  3'-CMP <=> Cytidine. 3'-CMP + H2O <=> Cytidine + Orthophosphate (R02370, EC 3.1.3.6). Catalysed by 5'/3'-nucleotidase: surE.
  2-Hydroxyglutarate <=> 2-Hydroxyglutaryl-CoA. Acetyl-CoA + 2-Hydroxyglutarate <=> Acetate + 2-Hydroxyglutaryl-CoA (R04000, EC 2.8.3.12). Catalysed by glutaconate CoA-transferase, subunit A: E4T21_16325; glutaconate CoA-transferase, subunit B: E4T21_16320.
  3-Hydroxyisovaleryl-CoA <=> 3-Methylcrotonyl-CoA. 3-Hydroxyisovaleryl-CoA <=> 3-Methylcrotonyl-CoA + H2O (R04137, EC 4.2.1.17). Catalysed by 3-hydroxyacyl-CoA dehydrogenase / enoyl-CoA hydratase / 3-hydroxybutyryl-CoA epimerase / enoyl-CoA isomerase: fadB.
  (2S,3S)-3-Hydroxy-2-methylbutanoyl-CoA <=> 2-Methylacetoacetyl-CoA. (2S,3S)-3-Hydroxy-2-methylbutanoyl-CoA + NAD+ <=> 2-Methylacetoacetyl-CoA + NADH + H+ (R04203, EC 1.1.1.35). Catalysed by 3-hydroxyacyl-CoA dehydrogenase / enoyl-CoA hydratase / 3-hydroxybutyryl-CoA epimerase / enoyl-CoA isomerase: fadB.
  (2S,3S)-3-Hydroxy-2-methylbutanoyl-CoA <=> 2-Methylbut-2-enoyl-CoA. (2S,3S)-3-Hydroxy-2-methylbutanoyl-CoA <=> 2-Methylbut-2-enoyl-CoA + H2O (R04204, EC 4.2.1.17). Catalysed by 3-hydroxyacyl-CoA dehydrogenase / enoyl-CoA hydratase / 3-hydroxybutyryl-CoA epimerase / enoyl-CoA isomerase: fadB.
  2-Methylbut-2-enoyl-CoA <=> (S)-2-Methylbutanoyl-CoA. (S)-2-Methylbutanoyl-CoA + Acceptor <=> 2-Methylbut-2-enoyl-CoA + Reduced acceptor (R03172, EC 1.3.8.7). Catalysed by acyl-CoA dehydrogenase: E4T21_16535.
  trans-3-Hydroxy-L-proline <=> 1-Pyrroline-2-carboxylate. trans-3-Hydroxy-L-proline <=> 1-Pyrroline-2-carboxylate + H2O (R04374, EC 4.2.1.77). Catalysed by trans-L-3-hydroxyproline dehydratase: E4T21_12235.
  3-(3-Hydroxyphenyl)propanoic acid <=> 3-(2,3-Dihydroxyphenyl)propanoate. 3-(3-Hydroxyphenyl)propanoic acid + Oxygen + NADH + H+ <=> 3-(2,3-Dihydroxyphenyl)propanoate + H2O + NAD+ (R06786, EC 1.14.13.127). Catalysed by 3-(3-hydroxy-phenyl)propionate hydroxylase: E4T21_00760.
  Phenylpropanoate <=> cis-3-(Carboxy-ethyl)-3,5-cyclo-hexadiene-1,2-diol. Phenylpropanoate + Oxygen + NADH + H+ <=> cis-3-(Carboxy-ethyl)-3,5-cyclo-hexadiene-1,2-diol + NAD+ (R06782, EC 1.14.12.19). Catalysed by 3-phenylpropionate/trans-cinnamate dioxygenase ferredoxin reductase component: E4T21_01340.
  5-Hydroxyindoleacetaldehyde <=> 5-Hydroxyindoleacetate. 5-Hydroxyindoleacetaldehyde + NAD+ + H2O <=> 5-Hydroxyindoleacetate + H+ + NADH (R04903, EC 1.2.1.3). Catalysed by aldehyde dehydrogenase (NAD+): E4T21_05150, E4T21_17460.
  L-Selenocystathionine <=> Selenohomocysteine. L-Selenocystathionine + H2O <=> Selenohomocysteine + Ammonia + Pyruvate (R04941, EC 4.4.1.13). Catalysed by cysteine-S-conjugate beta-lyase: E4T21_18595.
  Selenohomocysteine <=> L-Selenomethionine. Selenohomocysteine + 5-Methyltetrahydropteroyltri-L-glutamate <=> L-Selenomethionine + Tetrahydropteroyltri-L-glutamate (R09365, EC 2.1.1.13). Catalysed by 5-methyltetrahydrofolate--homocysteine methyltransferase: metH.
  L-Selenomethionine <=> Selenomethionyl-tRNA(Met). ATP + L-Selenomethionine + tRNA(Met) <=> AMP + Diphosphate + Selenomethionyl-tRNA(Met) (R04773, EC 6.1.1.10). Catalysed by methionyl-tRNA synthetase: metG (E4T21_08765).
  Guanosine 3'-phosphate <=> Guanosine. Guanosine 3'-phosphate + H2O <=> Guanosine + Orthophosphate (R02148, EC 3.1.3.6). Catalysed by 5'/3'-nucleotidase: surE.
  trans-3-Chloroacrylic acid <=> trans-3-Chloroallyl aldehyde. trans-3-Chloroallyl aldehyde + H2O <=> trans-3-Chloroacrylic acid + 2 H+ (R05237, EC 1.2.1.3). Catalysed by aldehyde dehydrogenase (NAD+): E4T21_05150, E4T21_17460.
  trans-3-Chloroallyl aldehyde <=> trans-3-Chloro-2-propene-1-ol. trans-3-Chloro-2-propene-1-ol + NAD+ <=> trans-3-Chloroallyl aldehyde + NADH + H+ (R05233, EC 1.1.1.1). Catalysed by S-(hydroxymethyl)glutathione dehydrogenase / alcohol dehydrogenase: E4T21_03690, E4T21_12395; alcohol dehydrogenase, propanol-preferring: adhP.
  cis-3-Chloroacrylic acid <=> cis-3-Chloroallyl aldehyde. cis-3-Chloroallyl aldehyde + H2O <=> cis-3-Chloroacrylic acid + 2 H+ (R05238, EC 1.2.1.3). Catalysed by aldehyde dehydrogenase (NAD+): E4T21_05150, E4T21_17460.
  cis-3-Chloroallyl aldehyde <=> cis-3-Chloro-2-propene-1-ol. cis-3-Chloro-2-propene-1-ol + NAD+ <=> cis-3-Chloroallyl aldehyde + NADH + H+ (R05234, EC 1.1.1.1). Catalysed by S-(hydroxymethyl)glutathione dehydrogenase / alcohol dehydrogenase: E4T21_03690, E4T21_12395; alcohol dehydrogenase, propanol-preferring: adhP.
  Chloroacetic acid <=> Chloroacetaldehyde. Chloroacetaldehyde + NAD+ + H2O <=> Chloroacetic acid + NADH + H+ (R05286, EC 1.2.1.3). Catalysed by aldehyde dehydrogenase (NAD+): E4T21_05150, E4T21_17460.
  Chloroacetic acid <=> Glycolate. Chloroacetic acid + H2O <=> Glycolate + Hydrochloric acid (R05287, EC 3.8.1.3). Catalysed by haloacetate dehalogenase: E4T21_09410.
  cis-2-Chloro-4-carboxymethylenebut-2-en-1,4-olide <=> 2-Chloromaleylacetate. cis-2-Chloro-4-carboxymethylenebut-2-en-1,4-olide + H2O <=> 2-Chloromaleylacetate (R05511, EC 3.1.1.45). Catalysed by carboxymethylenebutenolidase: E4T21_16810.
  D-Galactarate <=> 5-Dehydro-4-deoxy-D-glucarate. D-Galactarate <=> 5-Dehydro-4-deoxy-D-glucarate + H2O (R05608, EC 4.2.1.42). Catalysed by galactarate dehydratase: garD (E4T21_04960).
  Cobalt-precorrin 3 <=> Cobalt-precorrin 4. Cobalt-precorrin 3 + S-Adenosyl-L-methionine <=> Cobalt-precorrin 4 + S-Adenosyl-L-homocysteine (R05809, EC 2.1.1.131). Catalysed by precorrin-3B C17-methyltransferase / cobalt-factor III methyltransferase: cobJ.
  (R,R)-Tartaric acid <=> 2-Hydroxy-3-oxosuccinate. (R,R)-Tartaric acid + NAD+ <=> 2-Hydroxy-3-oxosuccinate + NADH + H+ (R06180, EC 1.1.1.93). Catalysed by tartrate dehydrogenase/decarboxylase / D-malate dehydrogenase: E4T21_15910.
  2-Fluorobenzoate <=> 2-Fluorocyclohexadiene-cis,cis-1,2-diol-1-carboxylate. 2-Fluorobenzoate + NADH + H+ + Oxygen <=> 2-Fluorocyclohexadiene-cis,cis-1,2-diol-1-carboxylate + NAD+ (R08100, EC 1.14.12.10). Catalysed by benzoate/toluate 1,2-dioxygenase subunit alpha: E4T21_01735; benzoate/toluate 1,2-dioxygenase subunit beta: benB; benzoate/toluate 1,2-dioxygenase reductase component: E4T21_01745.
  3-Fluorobenzoate <=> 5-Fluorocyclohexadiene-cis,cis-1,2-diol-1-carboxylate. 3-Fluorobenzoate + NADH + H+ + Oxygen <=> 5-Fluorocyclohexadiene-cis,cis-1,2-diol-1-carboxylate + NAD+ (R08109, EC 1.14.12.10). Catalysed by benzoate/toluate 1,2-dioxygenase subunit alpha: E4T21_01735; benzoate/toluate 1,2-dioxygenase subunit beta: benB; benzoate/toluate 1,2-dioxygenase reductase component: E4T21_01745.
  4-Fluorocatechol <=> 3-Fluoro-cis,cis-muconate. 4-Fluorocatechol + Oxygen <=> 3-Fluoro-cis,cis-muconate (R08115, EC 1.13.11.1). Catalysed by catechol 1,2-dioxygenase: catA.
  3-Fluoro-cis,cis-muconate <=> 4-Fluoromuconolactone (R08116, EC 5.5.1.1). Catalysed by muconate cycloisomerase: E4T21_01720.
  4-Fluoromuconolactone <=> 2-Maleylacetate. 4-Fluoromuconolactone + H2O <=> 2-Maleylacetate + Hydrofluoric acid (R08121, EC 3.1.1.45). Catalysed by carboxymethylenebutenolidase: E4T21_16810.
  4-Fluorobenzoate <=> 4-Fluorocyclohexadiene-cis,cis-1,2-diol-1-carboxylate. 4-Fluorobenzoate + NADH + H+ + Oxygen <=> 4-Fluorocyclohexadiene-cis,cis-1,2-diol-1-carboxylate + NAD+ (R08110, EC 1.14.12.10). Catalysed by benzoate/toluate 1,2-dioxygenase subunit alpha: E4T21_01735; benzoate/toluate 1,2-dioxygenase subunit beta: benB; benzoate/toluate 1,2-dioxygenase reductase component: E4T21_01745.
  1D-chiro-Inositol <=> 1-Keto-D-chiro-inositol. 1D-chiro-Inositol + NAD+ <=> 1-Keto-D-chiro-inositol + NADH + H+ (R09951, EC 1.1.1.369). Catalysed by myo-inositol 2-dehydrogenase / D-chiro-inositol 1-dehydrogenase: E4T21_05010, E4T21_19385, E4T21_19415, iolG.
  1-Keto-D-chiro-inositol <=> 2,4,6/3,5-Pentahydroxycyclohexanone (R09952, EC 5.3.99.11). Catalysed by 2-keto-myo-inositol isomerase: E4T21_19425.
  2-Dehydro-3-deoxy-L-fuconate <=> 2,4-Diketo-3-deoxy-L-fuconate. 2-Dehydro-3-deoxy-L-fuconate + NAD+ <=> 2,4-Diketo-3-deoxy-L-fuconate + NADH + H+ (R10690, EC 1.1.1.434). Catalysed by 2-dehydro-3-deoxy-L-fuconate 4-dehydrogenase: E4T21_11185.
  L-Rhamnose <=> L-Rhamnono-1,4-lactone. L-Rhamnose + NADP+ <=> L-Rhamnono-1,4-lactone + NADPH + H+ (R10788, EC 1.1.1.377, 1.1.1.378). Catalysed by L-rhamnose 1-dehydrogenase: E4T21_09965.
  (S)-2-Aminobutanoate <=> 2-Oxobutanoate. (S)-2-Aminobutanoate + 2-Oxoglutarate <=> 2-Oxobutanoate + L-Glutamate (R10991, EC 2.6.1.42). Catalysed by branched-chain amino acid aminotransferase: E4T21_18030.
  (S)-2-Aminobutanoate <=> gamma-L-Glutamyl-L-2-aminobutyrate. ATP + L-Glutamate + (S)-2-Aminobutanoate <=> ADP + Orthophosphate + gamma-L-Glutamyl-L-2-aminobutyrate (R10993, EC 6.3.2.2). Catalysed by glutamate---cysteine ligase: E4T21_04345.
  gamma-L-Glutamyl-L-2-aminobutyrate <=> Ophthalmate. ATP + gamma-L-Glutamyl-L-2-aminobutyrate + Glycine <=> ADP + Orthophosphate + Ophthalmate (R10994, EC 6.3.2.3). Catalysed by glutathione synthase: gshB.
  L-Rhamnose <=> L-Rhamnono-1,4-lactone. L-Rhamnose + NAD+ <=> L-Rhamnono-1,4-lactone + NADH + H+ (R10995, EC 1.1.1.378). Catalysed by L-rhamnose 1-dehydrogenase: E4T21_09965.
  H. pylori KDO2-lipid IVA <=> Stearoyl-KDO2-lipid IVA. Octadecanoyl-[acyl-carrier protein] + H. pylori KDO2-lipid IVA <=> Stearoyl-KDO2-lipid IVA + Acyl-carrier protein (R12193, EC 2.3.1.-). Catalysed by Kdo2-lipid IVA lauroyltransferase/acyltransferase: lpxL.
  Acyl-[acyl-carrier protein] <=> Acyl phosphate. Acyl-[acyl-carrier protein] + Orthophosphate <=> Acyl phosphate + Acyl-carrier protein (R12240, EC 2.3.1.274). Catalysed by phosphate acyltransferase: plsX (E4T21_07370).
  Acyl-[acyl-carrier protein] + Malonyl-[acyl-carrier protein] <=> 3-Oxoacyl-[acyl-carrier protein] + CO2 + Acyl-carrier protein (R02768, EC 2.3.1.179, 2.3.1.41). Catalysed by 3-oxoacyl-[acyl-carrier-protein] synthase I: fabB, E4T21_02345; 3-oxoacyl-[acyl-carrier-protein] synthase II: E4T21_02330, fabF.

Other genes on the map
  ccoN (E4T21_03350): cytochrome-c oxidase, cbb3-type subunit I [K00404; EC 7.1.1.9]
  ccoO (E4T21_03345): cytochrome-c oxidase, cbb3-type subunit II [K00405]
  ccoP (E4T21_03335): cytochrome-c oxidase, cbb3-type subunit III [K00406]
  E4T21_03340: cbb3-type cytochrome c oxidase subunit 3 [K00407]
  petA (E4T21_07105): ubiquinol-cytochrome c reductase iron-sulfur subunit [K00411; EC 7.1.1.8]
  E4T21_07110: cytochrome bc complex cytochrome b subunit [K00412]
  E4T21_07115: cytochrome c1 [K00413]
  atpB (E4T21_20540): F0F1 ATP synthase subunit A [K02108]
  E4T21_20550: F0F1 ATP synthase subunit B [K02109]
  atpE (E4T21_20545): F0F1 ATP synthase subunit C [K02110]
  E4T21_20560: F0F1 ATP synthase subunit alpha [K02111; EC 7.1.2.2, 7.2.2.1]
  atpD (E4T21_20570): F0F1 ATP synthase subunit beta [K02112; EC 7.1.2.2, 7.2.2.1]
  E4T21_20555: F0F1 ATP synthase subunit delta [K02113]
  E4T21_20575: F0F1 ATP synthase subunit epsilon [K02114]
  atpG (E4T21_20565): F0F1 ATP synthase subunit gamma [K02115]
  E4T21_10375: cytochrome c oxidase assembly protein [K02258]
  ctaD (E4T21_10380): cytochrome c oxidase subunit I [K02274; EC 7.1.1.9]
  coxB (E4T21_10385): cytochrome c oxidase subunit II [K02275; EC 7.1.1.9]
  E4T21_10370: cytochrome c oxidase subunit 3 [K02276; EC 7.1.1.9]
  E4T21_13610: cytochrome o ubiquinol oxidase subunit III [K02299]
  cyoD (E4T21_13605): cytochrome o ubiquinol oxidase subunit IV [K02300]
  waaF (E4T21_20340): lipopolysaccharide heptosyltransferase II [K02843; EC 2.4.99.24]
  E4T21_07170: penicillin-binding protein 2 [K03587; EC 3.4.16.4]
  mtgA (E4T21_03855): monofunctional biosynthetic peptidoglycan transglycosylase [K03814; EC 2.4.99.28]
  E4T21_20970: aromatic ring-hydroxylating dioxygenase subunit alpha [K03862; EC 1.14.13.82]
  E4T21_20965: oxidoreductase [K03863]
  E4T21_05310: NAD(P)/FAD-dependent oxidoreductase [K03885; EC 1.6.5.9]
  E4T21_03185: penicillin-binding protein 1A [K05366; EC 2.4.99.28, 3.4.16.4]
  E4T21_21535: hypothetical protein [K05367; EC 2.4.99.28]
  mrdA (E4T21_08000): penicillin-binding protein 2 [K05515; EC 3.4.16.4]
  E4T21_08020: D-alanyl-D-alanine carboxypeptidase [K07258; EC 3.4.16.4]

Modules complete in this genome
  Valine/isoleucine biosynthesis, pyruvate => valine / 2-oxobutanoate => isoleucine (M00019)
  Serine biosynthesis, glycerate-3P => serine (M00020)
  Shikimate pathway, phosphoenolpyruvate + erythrose-4P => chorismate (M00022)
  Tryptophan biosynthesis, chorismate => tryptophan (M00023)
  Tetrahydrofolate biosynthesis, GTP => THF (M00126)
  C10-C20 isoprenoid biosynthesis, bacteria (M00364)
  Histidine biosynthesis, PRPP => histidine (M00026)
  Ornithine biosynthesis, glutamate => ornithine (M00028)
  De novo purine biosynthesis, PRPP + glutamine => IMP (M00048)
  Adenine ribonucleotide biosynthesis, IMP => ADP,ATP (M00049)
  Guanine ribonucleotide biosynthesis, IMP => GDP,GTP (M00050)
  Pyrimidine ribonucleotide biosynthesis, UMP => UDP/UTP,CDP/CTP (M00052)
  Cytochrome c oxidase, cbb3-type (M00156)
  Ectoine biosynthesis, aspartate => ectoine (M00033)
  Deoxyribonucleotide biosynthesis, ADP/GDP/CDP/UDP => dATP/dGTP/dCTP/dUTP (M00053)
  Leucine degradation, leucine => acetoacetate + acetyl-CoA (M00036)
  beta-Oxidation, acyl-CoA synthesis (M00086)
  CMP-KDO biosynthesis, ribulose-5P => CMP-KDO (M00063)
  C1-unit interconversion, prokaryotes (M00140)
  Histidine degradation, histidine => N-formiminoglutamate => glutamate (M00045)
  Succinate dehydrogenase, prokaryotes (M00149)
  Citrate cycle, first carbon oxidation, oxaloacetate => 2-oxoglutarate (M00010)
  Citrate cycle, second carbon oxidation, 2-oxoglutarate => oxaloacetate (M00011)
  Glyoxylate cycle (M00012)
  Glycolysis, core module involving three-carbon compounds (M00002)
  PRPP biosynthesis, ribose-5P => PRPP (M00005)
  Glycolysis (Embden-Meyerhof pathway), glucose => pyruvate (M00001)
  NAD biosynthesis, aspartate => quinolinate => NAD (M00115)
  Glutathione biosynthesis, glutamate => glutathione (M00118)
  Pentose phosphate pathway, non-oxidative phase, fructose-6P => ribose-5P (M00007)
  Entner-Doudoroff pathway, glucose-6P => glyceraldehyde-3P + pyruvate (M00008)
  Citrate cycle (TCA cycle, Krebs cycle) (M00009)
  Proline biosynthesis, glutamate => proline (M00015)
  Lysine biosynthesis, succinyl-DAP pathway, aspartate => lysine (M00016)
  Threonine biosynthesis, aspartate => homoserine => threonine (M00018)
  Coenzyme A biosynthesis, pantothenate => CoA (M00120)
  Biotin biosynthesis, pimeloyl-ACP/CoA => biotin (M00123)
  Pyridoxal phosphate biosynthesis, erythrose-4P => pyridoxal-P (M00124)
  C5 isoprenoid biosynthesis, non-mevalonate pathway (M00096)
  Trans-cinnamate degradation, trans-cinnamate => acetyl-CoA (M00545)
  Cytochrome bc1 complex respiratory unit (M00151)
  Cytochrome c oxidase, prokaryotes (M00155)
  UDP-Glc biosynthesis, Glc => UDP-Glc (M00549)
  Galactonate degradation, De Ley-Doudoroff pathway, galactonate => glycerate-3P (M00552)
  Betaine biosynthesis, choline => betaine (M00555)
  Glycine cleavage system (M00621)
  Cytochrome o ubiquinol oxidase (M00417)
  Dissimilatory nitrate reduction, nitrate => ammonia (M00530)
  Catechol ortho-cleavage, catechol => 3-oxoadipate (M00568)
  Isoleucine biosynthesis, threonine => 2-oxobutanoate => isoleucine (M00570)
  F-type ATPase, prokaryotes and chloroplasts (M00157)
  Phosphate acetyltransferase-acetate kinase pathway, acetyl-CoA => acetate (M00579)
  Leucine biosynthesis, 2-oxoisovalerate => 2-oxoisocaproate (M00432)
  Fatty acid biosynthesis, initiation (M00082)
  Fatty acid biosynthesis, elongation (M00083)
  CAM (Crassulacean acid metabolism), dark (M00168)
  Pyruvate oxidation, pyruvate => acetyl-CoA (M00307)
  beta-Oxidation (M00087)
  Phosphatidylethanolamine (PE) biosynthesis, PA => PS => PE (M00093)
  Arginine biosynthesis, ornithine => arginine (M00844)
  dTDP-L-Rha biosynthesis, Glc-1P => dTDP-L-Rha (M00793)
  Lipoic acid biosynthesis, plants and bacteria, octanoyl-ACP => dihydrolipoyl-E2/H (M00881)
  Molybdenum cofactor biosynthesis, GTP => molybdenum cofactor (M00880)
  Pyrimidine deoxyribonucleotide biosynthesis, UDP => dTTP (M00938)
  Betaine degradation, bacteria, betaine => pyruvate (M00975)
  Hydroxyproline degradation, trans-4-hydroxy-L-proline => 2-oxoglutarate (M00948)
  Proline degradation, proline => glutamate (M00970)
  Guanine ribonucleotide degradation, GMP => Urate (M00959)
  Cobalamin biosynthesis, aerobic, uroporphyrinogen III => precorrin 2 => cobyrinate a,c-diamide (M00925)
  UDP-GlcNAc biosynthesis, prokaryotes, Fru-6P => UDP-GlcNAc (M00909)
  Adenine ribonucleotide degradation, AMP => Urate (M00958)
  Ectoine degradation, ectoine => aspartate (M00919)
  Thiamine salvage pathway, HMP/HET => TMP (M00899)
  Achromobactin biosynthesis, serine + citrate => achromobactin (M01058)
  UDP-GlcA/GalA biosynthesis, UDP-Glc => UDP-GlcA => UDP-GalA (M00999)
  UDP-Galf biosynthesis, UDP-Glc => UDP-Galf (M01004)
  Methylcitrate cycle (M00982)

Related pathways
  Glycolysis / Gluconeogenesis; Citrate cycle (TCA cycle); Pentose phosphate pathway; Pentose and glucuronate interconversions; Fructose and mannose metabolism; Galactose metabolism; Ascorbate and aldarate metabolism; Fatty acid biosynthesis; Fatty acid degradation; Ubiquinone and other terpenoid-quinone biosynthesis; Oxidative phosphorylation; Arginine biosynthesis; Purine metabolism; Pyrimidine metabolism; Alanine, aspartate and glutamate metabolism; Glycine, serine and threonine metabolism; Monobactam biosynthesis; Cysteine and methionine metabolism; Valine, leucine and isoleucine degradation; Valine, leucine and isoleucine biosynthesis; Lysine biosynthesis; Lysine degradation; Arginine and proline metabolism; Carbapenem biosynthesis; Histidine metabolism; Tyrosine metabolism; Phenylalanine metabolism; Chlorocyclohexane and chlorobenzene degradation; Benzoate degradation; Fluorobenzoate degradation; Tryptophan metabolism; Phenylalanine, tyrosine and tryptophan biosynthesis; Novobiocin biosynthesis; beta-Alanine metabolism; Taurine and hypotaurine metabolism; Phosphonate and phosphinate metabolism; Selenocompound metabolism; Cyanoamino acid metabolism; D-Amino acid metabolism; Glutathione metabolism; Starch and sucrose metabolism; Amino sugar and nucleotide sugar metabolism; Streptomycin biosynthesis; Polyketide sugar unit biosynthesis; Acarbose and validamycin biosynthesis; Lipopolysaccharide biosynthesis; O-Antigen nucleotide sugar biosynthesis; Peptidoglycan biosynthesis; Teichoic acid biosynthesis; Glycerolipid metabolism; Inositol phosphate metabolism; Glycerophospholipid metabolism; alpha-Linolenic acid metabolism; Pyruvate metabolism; Dioxin degradation; Xylene degradation; Toluene degradation; Polycyclic aromatic hydrocarbon degradation; Chloroalkane and chloroalkene degradation; Naphthalene degradation; Aminobenzoate degradation; Glyoxylate and dicarboxylate metabolism; Nitrotoluene degradation; Propanoate metabolism; Styrene degradation; Butanoate metabolism; C5-Branched dibasic acid metabolism; One carbon pool by folate; Methane metabolism; Thiamine metabolism; Riboflavin metabolism; Vitamin B6 metabolism; Nicotinate and nicotinamide metabolism; Pantothenate and CoA biosynthesis; Biotin metabolism; Lipoic acid metabolism; Folate biosynthesis; Atrazine degradation; Porphyrin metabolism; Terpenoid backbone biosynthesis; Pinene, camphor and geraniol degradation; Nitrogen metabolism; Sulfur metabolism; Caprolactam degradation; Biosynthesis of various alkaloids; Biosynthesis of various other secondary metabolites; Biosynthesis of various plant secondary metabolites; Biosynthesis of unsaturated fatty acids
